Methane metabolism in Erwinia billingiae Eb661
Subsystem of KBase model GCF_000196615.1, a genome-scale metabolic model of Erwinia billingiae Eb661. It holds 3 reactions and 6 genes.
The model file names no subsystems; reactions are grouped by the subsystem or pathway that their identifiers have in BiGG, VMH, KEGG or MetaCyc, so a group may be only a fragment of its pathway.

reaction | equation | compartment | EC | gene rule | PMID
ATP:D-fructose-6-phosphate 1-phosphotransferase | ATP + D-fructose-6-phosphate <-> ADP + H+ + D-fructose-1,6-bisphosphate | cytosol | 2.7.1.11 | EBC_RS20645 and pfkA [EBC_RS02040] | -
D-Fructose-1,6-bisphosphate 1-phosphohydrolase | H2O + D-fructose-1,6-bisphosphate -> Phosphate + D-fructose-6-phosphate | cytosol | 3.1.3.11 | glpX [EBC_RS02130] or fbp [EBC_RS03965] | -
D-fructose-1,6-bisphosphate D-glyceraldehyde-3-phosphate-lyase (glycerone-phosphate-forming) | D-fructose-1,6-bisphosphate <-> Glycerone-phosphate + Glyceraldehyde3-phosphate | cytosol | 4.1.2.13 | fbaA [EBC_RS20000] or EBC_RS25185 | -

Genes: EBC_RS20645, pfkA, glpX, fbp, fbaA, EBC_RS25185